One subsystem of P_copri_DSM18205 (cumbof/muODE), a genome-scale metabolic model of an organism or community that the file does not name: 23 reactions and 2 genes.

reaction | equation | compartment | EC | gene rule | PMID
2,5-dioxopentanoate:NADP+ 5-oxidoreductase | H2O + NADP + 2,5-Dioxopentanoate ⇌ 2 H+ + NADPH + 2-Oxoglutarate | cytosol | 1.2.1.3 | NZ_GG662014_1_295 or NZ_GG662014_1_735 | -
Acetaldehyde:NAD+ oxidoreductase | H2O + NAD + Acetaldehyde → 2 H+ + NADH + Acetate | cytosol | 1.2.1.3 | NZ_GG662014_1_295 or NZ_GG662014_1_735 | -
3-aminopropanal:NAD+ oxidoreductase | 2 H+ + NADH + beta-Alanine ⇌ H2O + NAD + 3-Aminopropanal | cytosol | 1.2.1.3 | NZ_GG662014_1_295 or NZ_GG662014_1_735 | -
D-Glyceraldehyde:NAD+ oxidoreductase | H2O + NAD + D-Glyceraldehyde → 2 H+ + NADH + Glycerate | cytosol | 1.2.1.3 | NZ_GG662014_1_295 or NZ_GG662014_1_735 | -
4-Aminobutyraldehyde:NAD+ oxidoreductase | H2O + NADP + 4-Aminobutanal → 2 H+ + NADPH + GABA | cytosol | 1.2.1.3 | NZ_GG662014_1_295 or NZ_GG662014_1_735 | -
4-aminobutanal:NAD+ 1-oxidoreductase | H2O + NAD + 4-Aminobutanal → 2 H+ + NADH + GABA | cytosol | 1.2.1.3 | NZ_GG662014_1_295 or NZ_GG662014_1_735 | -
Indole-3-acetaldehyde:NAD+ oxidoreductase | H2O + NAD + Indoleacetaldehyde ⇌ 2 H+ + NADH + Indoleacetate | cytosol | 1.2.1.3 | NZ_GG662014_1_295 or NZ_GG662014_1_735 | -
2-Propyn-1-al:NAD+ oxidoreductase | H2O + NAD + 2-Propyn-1-al ⇌ 2 H+ + NADH + Propynoate | cytosol | 1.2.1.3 | NZ_GG662014_1_295 or NZ_GG662014_1_735 | -
D-Glucuronolactone:NAD+ oxidoreductase | 2 H2O + NAD + Glucurone → 3 H+ + NADH + D-Glucarate | cytosol | 1.2.1.3 | NZ_GG662014_1_295 or NZ_GG662014_1_735 | -
4-Trimethylammoniobutanal:NAD+ 1-oxidoreductase | H2O + NAD + 4-Trimethylammoniobutanal ⇌ 2 H+ + NADH + gamma-butyrobetaine | cytosol | 1.2.1.3 | NZ_GG662014_1_295 or NZ_GG662014_1_735 | -
3,4-Dihydroxyphenylacetaldehyde:NAD+ oxidoreductase | H2O + NAD + Protocatechuatealdehyde ⇌ 2 H+ + NADH + Homoprotocatechuate | cytosol | 1.2.1.3 | NZ_GG662014_1_295 or NZ_GG662014_1_735 | -
(S)-Methylmalonate semialdehyde:NAD+ oxidoreductase | H2O + NAD + 3-Oxo-2-methylpropanoate ⇌ 2 H+ + NADH + Methylmalonate | cytosol | 1.2.1.3 | NZ_GG662014_1_295 or NZ_GG662014_1_735 | -
Imidazole acetaldehyde:NAD+ oxidoreductase | H2O + NAD + Imidazole acetaldehyde ⇌ 2 H+ + NADH + 4-Imidazoleacetate | cytosol | 1.2.1.3 | NZ_GG662014_1_295 or NZ_GG662014_1_735 | -
3alpha,7alpha-Dihydroxy-5beta-cholestan-26-al:NAD+ oxidoreductase | H2O + NAD + 3alpha,7alpha-Dihydroxy-5beta-cholestan-26-al ⇌ 2 H+ + NADH + 3alpha,7alpha-Dihydroxy-5beta-cholestanate | cytosol | 1.2.1.3 | NZ_GG662014_1_295 or NZ_GG662014_1_735 | -
3,4-Dihydroxymandelaldehyde:NAD+ oxidoreductase | H2O + NAD + 3,4-Dihydroxymandelaldehyde ⇌ 2 H+ + NADH + Dihydroxymandelic acid | cytosol | 1.2.1.3 | NZ_GG662014_1_295 or NZ_GG662014_1_735 | -
3-Methoxy-4-hydroxyphenylglycolaldehyde:NAD+ oxidoreductase | H2O + NAD + 3-Methoxy-4-hydroxyphenylglycolaldehyde ⇌ 2 H+ + NADH + Vanillylmandelic acid | cytosol | 1.2.1.3 | NZ_GG662014_1_295 or NZ_GG662014_1_735 | -
5-Hydroxyindoleacetaldehyde:NAD+ oxidoreductase | H2O + NAD + 5-Hydroxyindoleacetaldehyde ⇌ 2 H+ + NADH + 5-Hydroxyindoleacetate | cytosol | 1.2.1.3 | NZ_GG662014_1_295 or NZ_GG662014_1_735 | -
N4-Acetylaminobutanal:NAD+ oxidoreductase | H2O + NAD + N4-Acetylaminobutanal ⇌ 2 H+ + NADH + 4-Acetamidobutanoate | cytosol | 1.2.1.3 | NZ_GG662014_1_295 or NZ_GG662014_1_735 | -
Chloroacetaldehyde:NAD+ oxidoreductase | H2O + NAD + 2-Chloroethanal ⇌ 2 H+ + NADH + Chloroacetic acid | cytosol | 1.2.1.3 | - | -
Aldehyde:NAD+ oxidoreductase | H2O + NAD + Perillaldehyde ⇌ 2 H+ + NADH + Perillic acid | cytosol | 1.2.1.3 | NZ_GG662014_1_295 or NZ_GG662014_1_735 | -
1-octanal dehydrogenase (NAD+) | H2O + NAD + octanal ⇌ 2 H+ + NADH + octanoate | cytosol | 1.2.1.3 | NZ_GG662014_1_295 or NZ_GG662014_1_735 | -
fatty aldehyde dehydrogenase | H2O + NAD + 1-Octanal ⇌ 2 H+ + NADH + octanoate | cytosol | 1.2.1.3 | NZ_GG662014_1_295 or NZ_GG662014_1_735 | -
3-Butyn-1-al:NAD+ oxidoreductase | H2O + NAD + 3-Butyn-1-al ⇌ 2 H+ + NADH + 3-Butynoate | cytosol | 1.2.1.3 | NZ_GG662014_1_295 or NZ_GG662014_1_735 | -

Subsystem: limonene degradation IV (anaerobic)